Valine, leucine and isoleucine degradation - Candidatus Carsonella ruddii PC
KEGG pathway crv00280
Organism: Candidatus Carsonella ruddii PC (Prokaryotes > Bacteria > other Gammaproteobacteria > Carsonella)
Derived from the reference map by orthology, which does not show that the pathway is active here.
Class: Metabolism > Amino acid metabolism

## Reactions
  L-Leucine <=> 4-Methyl-2-oxopentanoate. L-Leucine + 2-Oxoglutarate <=> 4-Methyl-2-oxopentanoate + L-Glutamate (R01090, EC 2.6.1.42). Catalysed by branched-chain amino acid aminotransferase: ilvE (A357_0203).
  L-Valine <=> 3-Methyl-2-oxobutanoic acid. L-Valine + 2-Oxoglutarate <=> 3-Methyl-2-oxobutanoic acid + L-Glutamate (R01214, EC 2.6.1.42). Catalysed by branched-chain amino acid aminotransferase: ilvE.
  L-Isoleucine <=> (S)-3-Methyl-2-oxopentanoic acid. L-Isoleucine + 2-Oxoglutarate <=> (S)-3-Methyl-2-oxopentanoic acid + L-Glutamate (R02199, EC 2.6.1.42). Catalysed by branched-chain amino acid aminotransferase: ilvE.
